glycolysis IV (plant cytosol) in Streptococcus thermophilus JIM 8232
Subsystem of Generated by homology with MetaCyc database (JunGeng/Microbiota-D3), a genome-scale metabolic model of Streptococcus thermophilus JIM 8232. It holds 8 reactions and 8 genes.

1. 6-phosphofructokinase;6-phosphofructose kinase (6PFRUCTPHOS-RXN), EC 2.7.1.11
   ATP + beta-D-fructofuranose 6-phosphate → ADP + beta-D-fructose 1,6-bisphosphate + H+  (system)
   Genes: pfkA [WP_011681243.1]
   Rhea 16110; KEGG R00756

2. fructose-bisphosphate aldolase;fructose-1,6-bisphosphate aldolase;D-fructose-1,6-bisphosphate D-glyceraldehyde-3-phosphate-lyase (glycerone-phosphate-forming);fructose bisphosphate aldolase;D-fructose 1,6-bisphosphate aldolase (F16ALDOLASE-RXN), EC 4.1.2.13
   beta-D-fructose 1,6-bisphosphate ⇌ glycerone phosphate + D-glyceraldehyde 3-phosphate  (system)
   Genes: WP_014608782.1
   Rhea 14732; KEGG R01068

3. triose phosphate isomerase;D-glyceraldehyde-3-phosphate aldose-ketose-isomerase;triosephosphate isomerase;triose-phosphate isomerase (TRIOSEPISOMERIZATION-RXN), EC 5.3.1.1
   D-glyceraldehyde 3-phosphate ⇌ glycerone phosphate  (system)
   Genes: tpiA [WP_002946314.1]
   Rhea 18588; KEGG R01015

4. glyceraldehyde-3-phosphate dehydrogenase;NAD-dependent glyceraldehyde-3-phosphate dehydrogenase;NAD+-dependent glyceraldehyde-3-phosphate dehydrogenase;glyceraldehyde 3-phosphate dehydrogenase (GAPOXNPHOSPHN-RXN), EC 1.2.1.12
   D-glyceraldehyde 3-phosphate + NAD+ + phosphate ⇌ 3-phospho-D-glyceroyl-phosphate + NADH + H+  (system)
   Genes: WP_014621967.1
   Rhea 10303; KEGG R01061

5. phosphoglycerate kinase;3-phosphoglycerate kinase (PHOSGLYPHOS-RXN), EC 2.7.2.3
   ATP + 3-phospho-D-glycerate ⇌ ADP + 3-phospho-D-glyceroyl-phosphate  (system)
   Genes: WP_011681644.1
   Rhea 14804; KEGG R01512

6. NADP-dependent glyceraldehyde-3-phosphate dehydrogenase;glyceraldehyde 3-phosphate dehydrogenase (1.2.1.9-RXN), EC 1.2.1.9
   D-glyceraldehyde 3-phosphate + NADP+ + H2O → 3-phospho-D-glycerate + NADPH + 2 H+  (system)
   Genes: H0506_RS05800 [WP_002951091.1]
   Rhea 14670; KEGG R01058

7. enolase;phosphoglycerate enolase;phosphopyruvate hydratase (2PGADEHYDRAT-RXN), EC 4.2.1.11
   2-phospho-D-glycerate ⇌ phosphoenolpyruvate + H2O  (system)
   Genes: WP_011680939.1
   Rhea 10167; KEGG R00658

8. pyruvate kinase (PEPDEPHOS-RXN), EC 2.7.1.40
   ADP + phosphoenolpyruvate + H+ → ATP + pyruvate  (system)
   Genes: WP_014621699.1
   Rhea 18157; KEGG R00200

Genes: WP_014621967.1, WP_014608782.1, pfkA, WP_011680939.1, H0506_RS05800, tpiA, WP_011681644.1, WP_014621699.1